blankName (saracardoso/Metabolic_Models): Pyrimidine metabolism
Organism: Homo sapiens
73 reactions and 75 genes.

reaction | equation | compartment | EC | gene rule | PMID
MAR04030 | ADP + CTP <=> ATP + CDP | mitochondria | 2.7.4.6 | NME1-NME2 or NME3 or NME4 or NME5 or NME7 or NME6 or NME1 or NME2 | 132087
MAR04670 | ADP + dCTP => ATP + dCDP | cytosol | 2.7.4.6 | NME1-NME2 or NME3 or NME4 or NME5 or NME7 or NME6 or NME1 or NME2 | 11768308, 2546816, 2832402 Closed in the default model.
MAR04512 | ADP + dCDP <=> ATP + dCMP | cytosol | 2.7.4.14 | CMPK1 | 10462544, 11912132
MAR04510 | dCMP + H2O => deoxycytidine + Pi | cytosol | 3.1.3.5 | ACP3 or NT5C2 or NT5C1A or NT5C3A or NT5C or NT5E or NT5C3B or RBAK or NT5C1B or NT5M or NT5C1B-RDH14 | 11690631, 17405878, 6284244, 7999131 Closed in the default model.
MAR04513 | ATP + deoxycytidine => ADP + dCMP + H+ | cytosol | 2.7.1.74 | DCK | 12036920, 1657002, 213049, 8399394, 9342341, 9593124
MAR04514 | deoxycytidine + H2O => deoxyuridine + NH3 | cytosol | 3.5.4.14 | AICDA or CDA | - Closed in the default model.
MAR06623 | deoxyuridine + dGTP => dGDP + dUMP + H+ | cytosol | 2.7.1.21 | TK1 | 11812127 Closed in the default model.
MAR04642 | dUMP + H2O => deoxyuridine + Pi | cytosol | 3.1.3.- | NT5C or NT5M | - Closed in the default model.
MAR04644 | 5,10-methylene-THF + dUMP <=> dihydrofolate + dTMP | cytosol | 2.1.1.45 | TYMS | 15375535, 15992031, 34155, 3567221, 8621617
MAR04056 | dTMP + H2O => Pi + thymidine | cytosol | 3.1.3.5, 3.1.3.35 | ACP3 or NT5C2 or NT5C1A or NT5C3A or NT5C or NT5E or NT5C3B or RBAK or NT5C1B or NT5M or NT5C1B-RDH14 | 14235544, 15262124, 15990964 Closed in the default model.
MAR04485 | 2-deoxy-D-ribose-1-phosphate + thymine <=> Pi + thymidine | cytosol | 2.4.2.1, 2.4.2.4 | TYMP or PNP | 15262124, 15990964
MAR04637 | ADP + dTDP <=> ATP + dTMP | cytosol | 2.7.4.12, 2.7.4.9 | DTYMK | 8845311
MAR04675 | ATP + dUDP => ADP + dUTP | mitochondria | 2.7.4.6 | NME1-NME2 or NME3 or NME4 or NME5 or NME7 or NME6 or NME1 or NME2 | 132087 Closed in the default model.
MAR04643 | dUTP + H2O => dUMP + H+ + PPi | mitochondria | 3.6.1.23, 3.6.1.19 | ITPA or DUT | 8631816
MAR06621 | dUTP + H2O + oxidized thioredoxin <=> thioredoxin + UTP | mitochondria | 1.17.4.1 | (RRM2B and TXN2 and RRM1 and RRM2) or (RRM2B and TXN and RRM1 and RRM2) | 6997299, 8483833
Ribonucleoside-Diphosphate Reductase | thioredoxin + UTP => dUTP + H2O + oxidized thioredoxin | mitochondria | 1.17.4.1 | - | 6997299, 8483833 Closed in the default model.
MAR06615 | dADP + dTTP => dATP + dTDP | mitochondria | 2.7.4.6 | NME1-NME2 or NME3 or NME4 or NME5 or NME7 or NME6 or NME1 or NME2 | 3026468 Closed in the default model.
MAR06612 | dADP + dTDP <=> dATP + dTMP | mitochondria | 2.7.4.9 | DTYMK | 8024690
MAR04484 | dTMP + H2O => Pi + thymidine | mitochondria | 3.1.3.5, 3.1.3.35 | ACP3 or NT5C2 or NT5C1A or NT5C3A or NT5C or NT5E or NT5C3B or RBAK or NT5C1B or NT5M or NT5C1B-RDH14 | 14235544, 15262124, 15990964 Closed in the default model.
DTMP Kinase in Mitochondria | ATP + dTMP => ADP + dTDP | mitochondria | - | DTYMK | 17403938
MAR06616 | dADP + dTTP => dATP + dTDP | nucleus | 2.7.4.6 | NME1-NME2 or NME3 or NME4 or NME5 or NME7 or NME6 or NME1 or NME2 | 3026468 Closed in the default model.
MAR03793 | 2-methyl-3-oxopropanoate + alanine <=> D-3-amino-isobutanoate + pyruvate | mitochondria | 2.6.1.40 | AGXT2 | 5773299
MAR03931 | H+ + NADPH + oxidized thioredoxin => NADP+ + thioredoxin | cytosol | 1.8.1.9 | TXNRD2 or TXNRD3 or TXNRD1 | 10462449, 11060283, 15110392
MAR04008 | ADP + UDP <=> ATP + UMP | cytosol | 2.7.4.14, 2.7.4.4 | CMPK1 | 10462544, 11912132, 132087, 7581800, 8867780
MAR03970 | H2O + UMP => Pi + uridine | cytosol | 3.1.3.5 | NT5C2 or NT5C1A or NT5C3A or NT5C or NT5E or NT5C3B or NT5C1B or NT5M or NT5C1B-RDH14 | - Closed in the default model.
MAR03969 | ITP + uridine => H+ + IDP + UMP | cytosol | 2.7.1.48 | UCK1 or UCK2 | - Closed in the default model.
MAR04579 | Pi + uridine <=> ribose-1-phosphate + uracil | cytosol | 2.4.2.3 | UPP2 or UPP1 | 8339277
MAR04343 | PRPP + uracil => PPi + UMP | cytosol | 2.4.2.9 | UPRT | -
MAR05299 | ATP + uridine => ADP + H+ + UMP | cytosol | 2.7.1.48 | UCK1 or UCK2 or UCKL1 | 11306702, 9923963 Closed in the default model.
MAR05352 | dUTP + uridine => dUDP + H+ + UMP | cytosol | 2.7.1.48 | UCK1 or UCK2 or UCKL1 | 11306702, 11494055, 64250, 9923963 Closed in the default model.
MAR04673 | ADP + dUTP <=> ATP + dUDP | cytosol | 2.7.4.6 | NME1-NME2 or NME3 or NME4 or NME5 or NME7 or NME6 or NME1 or NME2 | 132087
MAR04034 | 2 ATP + glutamine + H2O + HCO3- => 2 ADP + carbamoyl-phosphate + glutamate + 2 H+ + Pi | cytosol | 6.3.5.5 | CAD | 2472341, 29209, 8089153
MAR04036 | H+ + orotidine-5-phosphate => CO2 + UMP | cytosol | 4.1.1.23 | UMPS | 856170, 8631878, 9042911
MAR04059 | H2O + UDP => H+ + Pi + UMP | endoplasmic reticulum | 3.6.1.5, 3.6.1.6 | ENTPD2 or ENTPD1 or ENTPD3 or CANT1 or ENTPD5 or ENTPD8 or ENTPD4 or ENTPD6 | 10858452
MAR04060 | H2O + UDP => H+ + Pi + UMP | extracellular | 3.6.1.5, 3.6.1.6 | ENTPD2 or ENTPD1 or ENTPD3 or CANT1 or ENTPD5 or ENTPD8 or ENTPD4 or ENTPD6 | 10858452 Closed in the default model.
MAR04127 | H2O + UDP-glucose => glucose-1-phosphate + 2 H+ + UMP | cytosol | 3.6.1.8, 3.6.1.9, 3.6.1.45 | ENPP3 or NUDT14 or ENPP1 | 11579996, 11946484, 12429023, 12846830, 1315502, 2822037, 2848456, 3001038, 4403504, 7532398, 7860751, 8001561 Closed in the default model.
MAR04177 | CMP + H2O => cytidine + Pi | cytosol | 3.1.3.5 | ACP3 or NT5C2 or NT5C1A or NT5C3A or NT5C or NT5E or NT5C3B or RBAK or NT5C1B or NT5M or NT5C1B-RDH14 | 7479738
MAR04182 | cytidine + GTP => CMP + GDP + H+ | cytosol | 2.7.1.- | FAM20B or FN3KRP or NOL9 or FN3K or FGGY | - Closed in the default model.
MAR04580 | cytidine + H2O => NH3 + uridine | cytosol | 3.5.4.5 | AICDA or CDA or APOBEC4 | 17066440, 17560270, 17640070, 17672864, 18306229 Closed in the default model.
MAR04676 | cytidine + dUTP => CMP + dUDP + H+ | cytosol | 2.7.1.48 | UCK1 or UCK2 or UCKL1 | 11306702, 9923963 Closed in the default model.
MAR04179 | CMP + H2O => cytidine + Pi | extracellular | 3.1.3.5 | ACP3 or NT5C2 or NT5C1A or NT5C3A or NT5C or NT5E or NT5C3B or RBAK or NT5C1B or NT5M or NT5C1B-RDH14 | 7479738 Closed in the default model.
MAR04192 | CTP + H2O => CDP + H+ + Pi | extracellular | 3.6.1.5 | ENTPD1 or ENTPD3 or ENTPD8 | 15652174, 16752921, 17095758
MAR04183 | CDP + H2O => CMP + H+ + Pi | extracellular | 3.6.1.5 | ENTPD1 or ENTPD3 or ENTPD8 | 15652174, 16752921, 17095758 Closed in the default model.
MAR04210 | H+ + PEP + UDP => pyruvate + UTP | cytosol | 2.7.1.40 | PKM or PKLR | 1009117, 7154942 Closed in the default model.
MAR06627 | dTDP + H+ + PEP <=> dTTP + pyruvate | cytosol | 2.7.1.40 | PKM or PKLR | 8967971, 10585400
MAR06614 | dADP + dTTP => dATP + dTDP | cytosol | 2.7.4.6 | NME1-NME2 or NME3 or NME4 or NME5 or NME7 or NME6 or NME1 or NME2 | 3026468 Closed in the default model.
MAR04635 | ADP + dTTP => ATP + dTDP | cytosol | 2.7.4.6 | NME1-NME2 or NME3 or NME4 or NME5 or NME7 or NME6 or NME1 or NME2 | 132087 Closed in the default model.
MAR04006 | ADP + UTP => ATP + UDP | cytosol | 2.7.4.6 | NME1-NME2 or NME3 or NME4 or NME5 or NME7 or NME6 or NME1 or NME2 | 132087 Closed in the default model.
MAR04032 | ATP + NH3 + UTP => ADP + CTP + H+ + Pi | cytosol | 6.3.4.2 | CTPS2 or CTPS1 | 10064135, 7695960, 8365402, 932036
MAR04028 | ADP + CTP => ATP + CDP | cytosol | 2.7.4.6 | NME1-NME2 or NME3 or NME4 or NME5 or NME7 or NME6 or NME1 or NME2 | 132087 Closed in the default model.
MAR04194 | ATP + glutamine + H2O + UTP => ADP + CTP + glutamate + 2 H+ + Pi | cytosol | 6.3.4.2 | CTPS2 or CTPS1 | 16820675, 932036 Closed in the default model.
MAR04211 | H2O + UTP => H+ + PPi + UMP | extracellular | 3.6.1.19 | ITPA | 15652174, 16752921, 17095758
MAR04345 | 5,6-Dihydrouracil + NADP+ => H+ + NADPH + uracil | cytosol | 1.3.1.2 | DPYD | 15450176, 8429016 Closed in the default model.
MAR04346 | 5,6-Dihydrouracil + H2O => 3-ureidopropionate + H+ | cytosol | 3.5.2.2 | DPYSL2 or DPYSL3 or DPYS | 2827580 Closed in the default model.
MAR04470 | H+ + NADH + thymine => dihydrothymine + NAD+ | cytosol | 1.3.1.2 | DPYD | 1260500, 8615641 Closed in the default model.
MAR04736 | dihydrothymine + H2O => 3-ureidoisobutyrate + H+ | cytosol | 3.5.2.2 | DPYS | 17065093 Closed in the default model.
MAR04819 | 3-ureidoisobutyrate + H+ + H2O => CO2 + D-3-amino-isobutanoate + NH3 | cytosol | 3.5.1.6 | UPB1 | 10542323, 3678231 Closed in the default model.
Beta-Ureidopropionase (D-3-Amino-Isobutanoate Forming) | 3-ureidoisobutyrate + 2 H+ + H2O => CO2 + D-3-amino-isobutanoate + NH4+ | cytosol | 3.5.1.6 | UPB1 | 11508704, 5773299 Closed in the default model.
MAR04471 | H+ + NADH + thymine => dihydrothymine + NAD+ | mitochondria | 1.3.1.2 | DPYD | 1260500, 8615641 Closed in the default model.
MAR04472 | H+ + NADPH + thymine => dihydrothymine + NADP+ | cytosol | 1.3.1.2 | DPYD | 15450176 Closed in the default model.
MAR04577 | orotidine-5-phosphate + PPi <=> orotate + PRPP | cytosol | 2.4.2.10 | UMPS | 6338005
MAR04575 | (S)-dihydroorotate [cytosol] + ubiquinone [mitochondria] <=> orotate [cytosol] + ubiquinol [mitochondria] | several | 1.3.5.2, 1.3.1.14 | DHODH | 184741, 199900, 216313, 2540819, 3733756, 6186531, 7196415, 8925840, 9179295
MAR04608 | (S)-dihydroorotate + H2O => H+ + N-carbamoyl-L-aspartate | cytosol | 3.5.2.3 | CAD | 2903106, 4831620 Closed in the default model.
MAR04050 | H+ + N-carbamoyl-L-aspartate + Pi => aspartate + carbamoyl-phosphate | cytosol | 2.1.3.2 | CAD | 13319326, 29209 Closed in the default model.
MAR04672 | dCTP + H2O => dUTP + NH3 | cytosol | 3.5.4.13 | - | - Closed in the default model.
DUTP Diphosphatase | dUTP + H2O => dUMP + H+ + PPi | cytosol | - | - | - Closed in the default model.
MAR06622 | thioredoxin + UTP => dUTP + H2O + oxidized thioredoxin | nucleus | 1.17.4.1 | (RRM2B and TXN2 and RRM1 and RRM2) or (RRM2B and TXN and RRM1 and RRM2) | 6997299, 8483833
MAR06624 | deoxyuridine + dGTP => dGDP + dUMP + H+ | mitochondria | 2.7.1.21 | TK2 | 11812127
MAR08072 | 2-deoxy-D-ribose-1-phosphate + H2O => deoxyribose + Pi | cytosol | - | - | - Closed in the default model.
MAR08637 | cytosine + H2O => NH3 + uracil | cytosol | - | - | -
2-Deoxyguanosine 5-Triphosphate Pyrophosphohydrolase | H2O + dGTP <=> H+ + PPi + dGMP | extracellular | 3.6.1.19 | ITPA | 15652174, 16752921, 17095758
DTTP Nucleotidohydrolase | H2O + dTTP => H+ + Pi + dTDP | extracellular | 3.6.1.39 | ENTPD1 or ENTPD3 or ENTPD8 | 1320895, 6097526, 6297538 Closed in the default model.
DTDP Diphosphohydrolase | H2O + dTDP => H+ + Pi + dTMP | extracellular | 3.6.1.5 | ENTPD1 or ENTPD3 or ENTPD8 | 15652174, 16752921, 17095758 Closed in the default model.